Vitamin B12 metabolism in Campylobacter jejuni subsp jejuni NCTC 11168 BN148
Subsystem of AGORA2 Campylobacter jejuni subsp jejuni NCTC 11168 BN148, a genome-scale metabolic model of Campylobacter jejuni subsp jejuni NCTC 11168 BN148, version 2.01. It holds 11 reactions and 2 genes.

1. adenosylcobinamide amidohydrolase, EC 3.5.1.90
   adenosyl-cobyric acid + 1-Aminopropan-2-ol <=> Adenosyl cobinamide + H2O  (cytosol)
   Genes: WP_002858074.1

2. Adenosyl cobinamide kinase, EC 2.7.1.156
   Adenosyl cobinamide + ATP => Adenosyl cobinamide phosphate + ADP + H+  (cytosol)

3. Adenosyl cobinamide phosphate guanyltransferase, EC 2.7.1.156
   Adenosyl cobinamide phosphate + GTP + H+ => Adenosine-GDP-cobinamide + Diphosphate  (cytosol)

4. Adenosylcobalamin 5-phosphate synthase, EC 3.1.3.73
   Adenosine-GDP-cobinamide + N1-(alpha-D-ribosyl)-5,6-dimethylbenzimidazole => Adenosylcobalamin + GMP + H+  (cytosol)

5. Cobinamide adenyltransferase, EC 2.5.1.17
   ATP + Cobinamide + H+ <=> Adenosyl cobinamide + triphosphate(5-)  (cytosol)

6. Oxygen Independent coproporphyrinogen-III oxidase, EC 1.3.99.22
   2 S-Adenosyl-L-methionine + Coproporphyrinogen III => 2 CO2 + 2 5-Deoxyadenosine + 2 L-methionine + Protoporphyrinogen IX  (cytosol)
   Genes: BN148_RS04935

7. protoporphyrinogen oxidase (anaerobic), EC 1.3.3.4
   3 Fumarate + Protoporphyrinogen IX => Protoporphyrin + 3 Succinate  (cytosol)

8. alpha-ribazole 5-phosphate phosphatase, EC 3.1.3.-
   N1-(5-Phospho-alpha-D-ribosyl)-5,6-dimethylbenzimidazole + H2O => phosphate + N1-(alpha-D-ribosyl)-5,6-dimethylbenzimidazole  (cytosol)

9. uroporphyrinogen methyltransferase, EC 2.1.1.107
   2 S-Adenosyl-L-methionine + Uroporphyrinogen III => 2 S-Adenosyl-L-homocysteine + dihydrosirohydrochlorin + H+  (cytosol)

10. sirohydrochlorin dehydrogenase (NAD), EC 1.3.1.76, 2.1.1.107
   dihydrosirohydrochlorin + NAD+ => H+ + NADH + sirohydrochlorin  (cytosol)

11. sirohydrochlorin ferrochelatase, EC 2.1.1.107, 1.3.1.76, 4.99.1.4
   Fe2+ + sirohydrochlorin => 3 H+ + Siroheme  (cytosol)

Genes: WP_002858074.1, BN148_RS04935